Fructose and mannose metabolism in Ureaplasma parvum serovar 3 (strain ATCC 27815 / 27 / NCTC 11736)
Subsystem of Path2Models BMID000000140552, a genome-scale metabolic model of Ureaplasma parvum serovar 3 (strain ATCC 27815 / 27 / NCTC 11736). It holds 9 reactions and 8 genes.
The model assigns no subsystems; reactions are grouped by the KEGG pathway of their KEGG reaction, so a group may be only a fragment of its pathway. Arrows are two-way because the pipeline did not curate directions.

1. D-fructose-1,6-bisphosphate D-glyceraldehyde-3-phosphate-lyase (glycerone-phosphate-forming), EC 4.1.2.13
   D-fructofuranose 1,6-bisphosphate(4-) <-> D-glyceraldehyde 3-phosphate + glycerone phosphate  (intracellular)
   Genes: fba or MetaCyc_GHAZ_640_MONOMER

2. D-glyceraldehyde-3-phosphate aldose-ketose-isomerase, EC 5.3.1.1
   glycerone phosphate <-> D-glyceraldehyde 3-phosphate  (intracellular)
   Genes: UPA3_RS00950 or MetaCyc_GHAZ_190_MONOMER

3. D-Fructose 1-phosphate D-glyceraldehyde-3-phosphate-lyase, EC 4.1.2.13
   D-glyceraldehyde + glycerone phosphate <-> D-fructofuranose 1-phosphate(2-)  (intracellular)
   Genes: fba or MetaCyc_GHAZ_640_MONOMER

4. ATP:D-fructose-1-phosphate 6-phosphotransferase, EC 2.7.1.56
   H(+) + D-fructofuranose 1,6-bisphosphate(4-) + ADP <-> ATP + D-fructofuranose 1-phosphate(2-)  (intracellular)
   Genes: MetaCyc_GHAZ_194_MONOMER

5. ATP:D-fructose-6-phosphate 1-phosphotransferase, EC 2.7.1.11
   H(+) + D-fructofuranose 1,6-bisphosphate(4-) + ADP <-> ATP + beta-D-fructofuranose 6-phosphate(2-)  (intracellular)
   Genes: UPA3_RS00970 or MetaCyc_GHAZ_194_MONOMER

6. D-Fructose-1,6-bisphosphate 1-phosphohydrolase, EC 3.1.3.11
   H2O + D-fructofuranose 1,6-bisphosphate(4-) <-> beta-D-fructofuranose 6-phosphate(2-) + phosphate  (intracellular)
   Genes: UPA3_RS00970

7. diphosphate:D-fructose-6-phosphate 1-phosphotransferase, EC 2.7.1.90
   H(+) + D-fructofuranose 1,6-bisphosphate(4-) + phosphate <-> diphosphate(3-) + beta-D-fructofuranose 6-phosphate(2-)  (intracellular)
   Genes: UPA3_RS00970

8. D-mannose 6-phosphate 1,6-phosphomutase, EC 5.4.2.8
   alpha-D-mannose 1-phosphate(2-) <-> D-mannopyranose 6-phosphate(2-)  (intracellular)
   Genes: UPA3_RS02835 or MetaCyc_GHAZ_571_MONOMER

9. R02438
   L-rhamnofuranose <-> L-rhamnopyranose  (intracellular)

Genes: fba, MetaCyc_GHAZ_640_MONOMER, UPA3_RS00950, MetaCyc_GHAZ_190_MONOMER, UPA3_RS00970, MetaCyc_GHAZ_194_MONOMER, UPA3_RS02835, MetaCyc_GHAZ_571_MONOMER